Cardiolipin Biosynthesis CL(20:4(5Z,8Z,11Z,14Z)/16:1(9Z)/18:4(6Z,9Z,12Z,15Z)/18:2(9Z,12Z)) (SMP0688920)

Organism: Rattus norvegicus
Category: Metabolite Pathway / Metabolic

Summary:
Cardiolipin (CL) is an important component of the inner mitochondrial membrane where it constitutes about 20% of the total lipid composition. It is essential for the optimal function of numerous enzymes that are involved in mitochondrial energy metabolism (Wikipedia). Cardiolipin biosynthesis occurs mainly in the mitochondria, but there also exists an alternative synthesis route for CDP-diacylglycerol that takes place in the endoplasmic reticulum. This second route may supplement this pathway. All membrane-localized enzymes are coloured dark green in the image. First, dihydroxyacetone phosphate (or glycerone phosphate) from glycolysis is used by the cytosolic enzyme glycerol-3-phosphate dehydrogenase [NAD(+)] to synthesize sn-glycerol 3-phosphate. Second, the mitochondrial outer membrane enzyme glycerol-3-phosphate acyltransferase esterifies an acyl-group to the sn-1 position of sn-glycerol 3-phosphate to form 1-acyl-sn-glycerol 3-phosphate (lysophosphatidic acid or LPA). Third, the enzyme 1-acyl-sn-glycerol-3-phosphate acyltransferase converts LPA into phosphatidic acid (PA or 1,2-diacyl-sn-glycerol 3-phosphate) by esterifying an acyl-group to the sn-2 position of the glycerol backbone. PA is then transferred to the inner mitochondrial membrane to continue cardiolipin synthesis. Fourth, magnesium-dependent phosphatidate cytidylyltransferase catalyzes the conversion of PA into CDP-diacylglycerol. Fifth, CDP-diacylglycerol--glycerol-3-phosphate 3-phosphatidyltransferase synthesizes phosphatidylglycerophosphate (PGP). Sixth, phosphatidylglycerophosphatase and protein-tyrosine phosphatase dephosphorylates PGP to form phosphatidylglycerol (PG). Last, cardiolipin synthase catalyzes the synthesis of cardiolipin by transferring a phosphatidyl group from a second CDP-diacylglycerol to PG. It requires a divalent metal cation cofactor.

References:
PMID 15057822, PMID 22673903, PMID 15489334, PMID 15632090